One subsystem of ModelinRefCondition_for (SystemsBioinformatics/cbmpy), a genome-scale metabolic model of an organism or community that the file does not name: 16 reactions.
The model file names no subsystems; reactions are grouped by the subsystem or pathway that their identifiers have in BiGG, VMH, KEGG or MetaCyc, so a group may be only a fragment of its pathway.

- 3 ADP [cytosol] + 3 Phosphate [cytosol] + 14 H+ [periplasm] -> 3 ATP [cytosol] + 11 H+ [cytosol] + 3 H2O [cytosol]. ATP synthase (four protons for one ATP) (periplasm) (EC 3.6.3.14), no gene assigned.
- 4 H+ [cytosol] + NADPH [cytosol] + Plastoquinone [thylakoid lumen] -> NADP+ [cytosol] + 3 H+ [thylakoid lumen] + Plastoquinol [thylakoid lumen]. NAD(P)H dehydrogenase (plastoquinone-8 & 3 protons) (tilacoide), no gene assigned.
- NAD+ + NADPH -> NADH + NADP+ in the cytosol. NAD transhydrogenase (EC 1.6.1.1, 1.6.1.2, 1.6.1.3), no gene assigned.
- H+ + NADPH + Oxidized thioredoxin -> NADP+ + Reduced thioredoxin in the cytosol. thioredoxin reductase (NADPH) (EC 1.6.4.5, 1.8.1.9), no gene assigned.
- 4 H+ [cytosol] + NADH [cytosol] + Plastoquinone [thylakoid lumen] -> NAD+ [cytosol] + 3 H+ [thylakoid lumen] + Plastoquinol [thylakoid lumen]. NAD(P)H dehydrogenase (plastoquinone-8 & 3 protons) (tilacoide), no gene assigned.
- Ubiquinone-8 [cytosol] + FADH2 [extracellular space] <-> Ubiquinol-8 [cytosol] + FAD [cytosol]. Succinate dehyrdogenase, no gene assigned.
- 3 ADP [cytosol] + 3 Phosphate [cytosol] + 14 H+ [thylakoid lumen] -> 3 ATP [cytosol] + 11 H+ [cytosol] + 3 H2O [cytosol]. ATP synthetase(u), no gene assigned.
- H+ [cytosol] + NADH [cytosol] + Plastoquinone [thylakoid lumen] -> NAD+ [cytosol] + Plastoquinol [thylakoid lumen]. NADH dehydrogenase 2 (plastoquinone-8) (tilacoide), no gene assigned.
- H+ + NADH + Ubiquinone-8 -> NAD+ + Ubiquinol-8 in the cytosol. NADH dehydrogenase (ubiquinone-8 ), no gene assigned.
- 4 H+ [cytosol] + NADPH [cytosol] + Plastoquinone [periplasm] -> NADP+ [cytosol] + 3 H+ [periplasm] + Plastoquinol [periplasm]. NAD(P)H dehydrogenase (plastoquinone-8 & 3 protons) (periplasm), no gene assigned.
- 2 H+ [cytosol] + Plastoquinol [periplasm] + 2 Ferricytochrome c6 [periplasm] -> 4 H+ [periplasm] + Plastoquinone [periplasm] + 2 Ferrocytochrome c6 [periplasm]. cytochrome b6/f complex periplasm, no gene assigned.
- 4 H+ [cytosol] + 2 Ferrocytochrome c6 [periplasm] + 0.5 O2 [periplasm] -> 2 H+ [periplasm] + 2 Ferricytochrome c6 [periplasm] + H2O [periplasm]. cytochrome c oxidase, synechocystis (2 protons), no gene assigned.
- 4 H+ [cytosol] + NADH [cytosol] + Plastoquinone [periplasm] -> NAD+ [cytosol] + 3 H+ [periplasm] + Plastoquinol [periplasm]. NAD(P)H dehydrogenase (plastoquinone-8 & 3 protons) (periplasm), no gene assigned.
- Plastoquinol + 0.5 O2 -> Plastoquinone + H2O in the periplasm. cytochrome oxidase bd (plastocianine-8_ 2 protons) (periplasm), no gene assigned.
- 2 H+ [cytosol] + 2 Plastocyanin(Cu2+) [periplasm] + Plastoquinol [periplasm] -> 4 H+ [periplasm] + 2 Plastocyanin(Cu+) [periplasm] + Plastoquinone [periplasm]. cytochrome b6/f complex periplasm, no gene assigned.
- 4 H+ [cytosol] + 2 Plastocyanin(Cu+) [periplasm] + 0.5 O2 [periplasm] -> 2 H+ [periplasm] + 2 Plastocyanin(Cu2+) [periplasm] + H2O [periplasm]. cytochrome c oxidase, synechocystis (2 protons periplasm), no gene assigned.

Subsystem: Oxidative Phosphorylation